Streptomyces coelicolor A3(2) SEED model (ModelSEED/ProjectNotebooks): Proline Synthesis
Organism: Streptomyces coelicolor A3(2)
5 reactions and 4 genes.

1. ATP:L-glutamate 5-phosphotransferase, EC 2.7.2.11
   ATP + L-Glutamate + H+ ⇌ ADP + L-Glutamyl 5-phosphate  (cytosol)
   Genes: peg.2552

2. L-Glutamate-5-semialdehyde:NADP+ 5-oxidoreductase (phosphorylationg), EC 1.2.1.41
   NADPH + L-Glutamyl 5-phosphate → NADP + Phosphate + L-Glutamate5-semialdehyde  (cytosol)
   Genes: peg.2550

3. L-Proline:NAD+ 5-oxidoreductase, EC 1.5.1.2
   NAD + L-Proline ⇌ NADH + H+ + 1-Pyrroline-5-carboxylate  (cytosol)
   Genes: peg.3297

4. L-Proline:NADP+ 5-oxidoreductase, EC 1.5.1.2
   NADP + L-Proline ⇌ NADPH + H+ + 1-Pyrroline-5-carboxylate  (cytosol)
   Genes: peg.3297

5. L-Glutamate:NADP+ oxidoreductase (deaminating), EC 1.4.1.3
   H2O + NADP + L-Glutamate ⇌ NADPH + NH3 + 2-Oxoglutarate + H+  (cytosol)
   Genes: peg.4638

Genes: peg.2552, peg.3297, peg.2550, peg.4638